Pathway: Biosynthesis of secondary metabolites - Rhodococcus sp. M8
KEGG pathway rhmm01110
Organism: Rhodococcus sp. M8 (Prokaryotes > Bacteria > Actinomycetota > Rhodococcus)
Genes are placed on KEGG's reference pathway by orthology. The organism may not use every step.
Only part of this genome's gene assignments is listed here.
Class: Pathway map

## Valine/isoleucine biosynthesis, pyruvate => valine / 2-oxobutanoate => isoleucine (module M00019, complete in this genome)
1) Pyruvate <=> (S)-2-Acetolactate. (S)-2-Acetolactate + CO2 <=> 2 Pyruvate (R00226, EC 2.2.1.6). Catalysed by acetolactate synthase I/III small subunit: ilvN (ISO16_06085).
2) (S)-2-Acetolactate <=> 3-Hydroxy-3-methyl-2-oxobutanoic acid (R05071, EC 1.1.1.86). Catalysed by ketol-acid reductoisomerase: ilvC (ISO16_06080).
3) 3-Hydroxy-3-methyl-2-oxobutanoic acid <=> (R)-2,3-Dihydroxy-3-methylbutanoate. (R)-2,3-Dihydroxy-3-methylbutanoate + NADP+ <=> 3-Hydroxy-3-methyl-2-oxobutanoic acid + NADPH + H+ (R04440, EC 1.1.1.86). Catalysed by ketol-acid reductoisomerase: ilvC.
  Alternative to steps 2-3: (S)-2-Acetolactate => (R)-2,3-Dihydroxy-3-methylbutanoate. (R)-2,3-Dihydroxy-3-methylbutanoate + NADP+ <=> (S)-2-Acetolactate + NADPH + H+ (R04439, EC 1.1.1.86). Catalysed by ketol-acid reductoisomerase: ilvC.
4) (R)-2,3-Dihydroxy-3-methylbutanoate <=> 3-Methyl-2-oxobutanoic acid. (R)-2,3-Dihydroxy-3-methylbutanoate <=> 3-Methyl-2-oxobutanoic acid + H2O (R04441, EC 4.2.1.9). Catalysed by dihydroxy-acid dehydratase: ilvD (ISO16_06100), ilvD (ISO16_13435).
5) 3-Methyl-2-oxobutanoic acid <=> L-Valine. Reaction R01214.
6) New starting compound: 2-Oxobutanoate <=> (S)-2-Aceto-2-hydroxybutanoate. Pyruvate + 2-Oxobutanoate <=> (S)-2-Aceto-2-hydroxybutanoate + CO2 (R08648, EC 2.2.1.6). Catalysed by acetolactate synthase I/III small subunit: ilvN.
7) (S)-2-Aceto-2-hydroxybutanoate <=> (R)-3-Hydroxy-3-methyl-2-oxopentanoate (R05069, EC 1.1.1.86). Catalysed by ketol-acid reductoisomerase: ilvC.
8) (R)-3-Hydroxy-3-methyl-2-oxopentanoate <=> (R)-2,3-Dihydroxy-3-methylpentanoate. (R)-2,3-Dihydroxy-3-methylpentanoate + NADP+ <=> (R)-3-Hydroxy-3-methyl-2-oxopentanoate + NADPH + H+ (R05068, EC 1.1.1.86). Catalysed by ketol-acid reductoisomerase: ilvC.
9) (R)-2,3-Dihydroxy-3-methylpentanoate <=> (S)-3-Methyl-2-oxopentanoic acid. (R)-2,3-Dihydroxy-3-methylpentanoate <=> (S)-3-Methyl-2-oxopentanoic acid + H2O (R05070, EC 4.2.1.9). Catalysed by dihydroxy-acid dehydratase: ilvD.
10) (S)-3-Methyl-2-oxopentanoic acid <=> L-Isoleucine. Reaction R02199.

## Histidine biosynthesis, PRPP => histidine (module M00026, complete in this genome)
1) 5-Phospho-alpha-D-ribose 1-diphosphate <=> 1-(5-Phospho-D-ribosyl)-ATP. 1-(5-Phospho-D-ribosyl)-ATP + Diphosphate <=> ATP + 5-Phospho-alpha-D-ribose 1-diphosphate (R01071, EC 2.4.2.17). Catalysed by ATP phosphoribosyltransferase: ISO16_03390.
2) 1-(5-Phospho-D-ribosyl)-ATP <=> Phosphoribosyl-AMP. Reaction R04035.
3) Phosphoribosyl-AMP <=> 5-(5-Phospho-D-ribosylaminoformimino)-1-(5-phosphoribosyl)-imidazole-4-carboxamide. Phosphoribosyl-AMP + H2O <=> 5-(5-Phospho-D-ribosylaminoformimino)-1-(5-phosphoribosyl)-imidazole-4-carboxamide (R04037, EC 3.5.4.19). Catalysed by phosphoribosyl-AMP cyclohydrolase: hisI (ISO16_04620).
4) 5-(5-Phospho-D-ribosylaminoformimino)-1-(5-phosphoribosyl)-imidazole-4-carboxamide <=> N-(5'-Phospho-D-1'-ribulosylformimino)-5-amino-1-(5''-phospho-D-ribosyl)-4-imidazolecarboxamide. Reaction R04640.
5) N-(5'-Phospho-D-1'-ribulosylformimino)-5-amino-1-(5''-phospho-D-ribosyl)-4-imidazolecarboxamide <=> D-erythro-1-(Imidazol-4-yl)glycerol 3-phosphate. N-(5'-Phospho-D-1'-ribulosylformimino)-5-amino-1-(5''-phospho-D-ribosyl)-4-imidazolecarboxamide + L-Glutamine <=> D-erythro-1-(Imidazol-4-yl)glycerol 3-phosphate + 1-(5'-Phosphoribosyl)-5-amino-4-imidazolecarboxamide + L-Glutamate (R04558, EC 4.3.2.10). Catalysed by imidazole glycerol-phosphate synthase subunit HisF: hisF (ISO16_04625); imidazole glycerol-phosphate synthase subunit HisH: hisH (ISO16_04645).
6) D-erythro-1-(Imidazol-4-yl)glycerol 3-phosphate <=> 3-(Imidazol-4-yl)-2-oxopropyl phosphate. Reaction R03457.
7) 3-(Imidazol-4-yl)-2-oxopropyl phosphate <=> L-Histidinol phosphate. Reaction R03243.
8) L-Histidinol phosphate <=> L-Histidinol. L-Histidinol phosphate + H2O <=> L-Histidinol + Orthophosphate (R03013, EC 3.1.3.15). Catalysed by histidinol-phosphatase: hisN (ISO16_06560).
9) L-Histidinol <=> L-Histidinal. L-Histidinol + NAD+ <=> L-Histidinal + NADH + H+ (R03012, EC 1.1.1.23). Catalysed by histidinol dehydrogenase: hisD (ISO16_04670).
10) L-Histidinal <=> L-Histidine. L-Histidinal + H2O + NAD+ <=> L-Histidine + NADH + H+ (R01163, EC 1.1.1.23). Catalysed by histidinol dehydrogenase: hisD.

## Leucine biosynthesis, 2-oxoisovalerate => 2-oxoisocaproate (module M00432, complete in this genome)
1) 3-Methyl-2-oxobutanoic acid + Acetyl-CoA <=> alpha-Isopropylmalate. alpha-Isopropylmalate + CoA <=> Acetyl-CoA + 3-Methyl-2-oxobutanoic acid + H2O (R01213, EC 2.3.3.13). Catalysed by 2-isopropylmalate synthase: leuA (ISO16_19970).
2) alpha-Isopropylmalate <=> (2R,3S)-3-Isopropylmalate. alpha-Isopropylmalate <=> 2-Isopropylmaleate + H2O (R03968, EC 4.2.1.33). Catalysed by 3-isopropylmalate/(R)-2-methylmalate dehydratase large subunit: leuC (ISO16_06020); 3-isopropylmalate/(R)-2-methylmalate dehydratase small subunit: leuD (ISO16_06015). Then: (2R,3S)-3-Isopropylmalate <=> 2-Isopropylmaleate + H2O (R04001, EC 4.2.1.33). Catalysed by 3-isopropylmalate/(R)-2-methylmalate dehydratase large subunit: leuC; 3-isopropylmalate/(R)-2-methylmalate dehydratase small subunit: leuD.
3) (2R,3S)-3-Isopropylmalate => 4-Methyl-2-oxopentanoate. Reaction R04426 then R01652.

## dTDP-L-Rha biosynthesis, Glc-1P => dTDP-L-Rha (module M00793, complete in this genome)
1) D-Glucose 1-phosphate <=> dTDP-glucose. Reaction R02328.
2) dTDP-glucose <=> dTDP-4-oxo-6-deoxy-D-glucose. dTDP-glucose <=> dTDP-4-oxo-6-deoxy-D-glucose + H2O (R06513, EC 4.2.1.46). Catalysed by dTDP-glucose 4,6-dehydratase: rfbB (ISO16_18865).
3) dTDP-4-oxo-6-deoxy-D-glucose <=> dTDP-4-dehydro-beta-L-rhamnose. Reaction R06514.
4) dTDP-4-dehydro-beta-L-rhamnose <=> dTDP-L-rhamnose. dTDP-L-rhamnose + NADP+ <=> dTDP-4-dehydro-beta-L-rhamnose + NADPH + H+ (R02777, EC 1.1.1.133). Catalysed by dTDP-4-dehydrorhamnose reductase: rfbD (ISO16_06990).

## Siroheme biosynthesis, glutamyl-tRNA => siroheme (module M00846, partly present)
1) L-Glutamyl-tRNA(Glu) <=> (S)-4-Amino-5-oxopentanoate. Reaction R04109.
2) (S)-4-Amino-5-oxopentanoate <=> 5-Aminolevulinate. Reaction R02272.
3) 5-Aminolevulinate <=> Porphobilinogen. 2 5-Aminolevulinate <=> Porphobilinogen + 2 H2O (R00036, EC 4.2.1.24). Catalysed by porphobilinogen synthase: hemB (ISO16_09010).
4) Porphobilinogen <=> Hydroxymethylbilane. 4 Porphobilinogen + H2O <=> Hydroxymethylbilane + 4 Ammonia (R00084, EC 2.5.1.61). Catalysed by hydroxymethylbilane synthase: hemC (ISO16_09020).
5) Hydroxymethylbilane <=> Uroporphyrinogen III. Reaction R03165.
6) Uroporphyrinogen III <=> Precorrin 2. 2 S-Adenosyl-L-methionine + Uroporphyrinogen III <=> 2 S-Adenosyl-L-homocysteine + Precorrin 2 (R03194, EC 2.1.1.107). Catalysed by uroporphyrin-III C-methyltransferase / precorrin-2 dehydrogenase / sirohydrochlorin ferrochelatase: cobA (ISO16_01340).
7) Precorrin 2 <=> Sirohydrochlorin. Precorrin 2 + NAD+ <=> Sirohydrochlorin + NADH + H+ (R03947, EC 1.3.1.76). Catalysed by uroporphyrin-III C-methyltransferase / precorrin-2 dehydrogenase / sirohydrochlorin ferrochelatase: cobA.
8) Sirohydrochlorin <=> Siroheme. Siroheme + 2 H+ <=> Fe2+ + Sirohydrochlorin (R02864, EC 4.99.1.4). Catalysed by uroporphyrin-III C-methyltransferase / precorrin-2 dehydrogenase / sirohydrochlorin ferrochelatase: cobA.

## Trehalose biosynthesis, D-glucose-1P => trehalose (module M00565, partly present)
1) D-Glucose 1-phosphate <=> ADP-glucose. ATP + D-Glucose 1-phosphate <=> Diphosphate + ADP-glucose (R00948, EC 2.7.7.27). Catalysed by glucose-1-phosphate adenylyltransferase: glgC (ISO16_25960).
2) ADP-glucose <=> Amylose. Reaction R02421.
3) Amylose <=> Starch. Reaction R02110.
4) Starch <=> Maltodextrin. Starch + n H2O <=> (n+1) Maltodextrin (R11261, EC 3.2.1.68). Catalysed by isoamylase: glgX (ISO16_04825), glgX (ISO16_06280).
5) Maltodextrin <=> 1-alpha-D-[(1->4)-alpha-D-Glucosyl](n-1)-alpha-D-glucopyranoside (R01824, EC 5.4.99.15). Catalysed by (1->4)-alpha-D-glucan 1-alpha-D-glucosylmutase: treY (ISO16_04830).
6) 1-alpha-D-[(1->4)-alpha-D-Glucosyl](n-1)-alpha-D-glucopyranoside <=> alpha,alpha-Trehalose. 1-alpha-D-[(1->4)-alpha-D-Glucosyl](n-1)-alpha-D-glucopyranoside + H2O <=> alpha,alpha-Trehalose + Maltodextrin (R11256, EC 3.2.1.141). Catalysed by maltooligosyltrehalose trehalohydrolase: treZ (ISO16_04930).

## Ornithine-ammonia cycle (module M00978, partly present)
1) Ammonia <=> L-Glutamine. Reaction R00253.
2) L-Glutamine <=> Carbamoyl phosphate. 2 ATP + L-Glutamine + HCO3- + H2O <=> 2 ADP + Orthophosphate + L-Glutamate + Carbamoyl phosphate (R00575, EC 6.3.5.5). Catalysed by carbamoyl-phosphate synthase large subunit: carB (ISO16_02775); carbamoyl-phosphate synthase small subunit: carA (ISO16_02770).
3) Carbamoyl phosphate <=> L-Citrulline. Carbamoyl phosphate + L-Ornithine <=> Orthophosphate + L-Citrulline (R01398, EC 2.1.3.3). Catalysed by ornithine carbamoyltransferase: argF (ISO16_03990).
4) L-Citrulline <=> N-(L-Arginino)succinate. Reaction R01954.
5) N-(L-Arginino)succinate <=> L-Arginine. N-(L-Arginino)succinate <=> Fumarate + L-Arginine (R01086, EC 4.3.2.1). Catalysed by argininosuccinate lyase: argH (ISO16_03975).
6) L-Arginine <=> CO2 + Ammonia. Reaction R13308.

## Further reactions
  3-Oxo-OPC8-CoA <=> OPC6-CoA. OPC6-CoA + Acetyl-CoA <=> CoA + 3-Oxo-OPC8-CoA (R07891, EC 2.3.1.16). Catalysed by acetyl-CoA acyltransferase: ISO16_15385, ISO16_19685.
  3-Oxo-OPC6-CoA <=> OPC4-CoA. OPC4-CoA + Acetyl-CoA <=> CoA + 3-Oxo-OPC6-CoA (R07895, EC 2.3.1.16). Catalysed by acetyl-CoA acyltransferase: ISO16_15385, ISO16_19685.
  3-Oxo-OPC4-CoA <=> (+)-7-Isojasmonic acid CoA. (+)-7-Isojasmonic acid CoA + Acetyl-CoA <=> CoA + 3-Oxo-OPC4-CoA (R07899, EC 2.3.1.16). Catalysed by acetyl-CoA acyltransferase: ISO16_15385, ISO16_19685.
  15-cis-Phytoene <=> all-trans-Phytofluene. 15-cis-Phytoene + Acceptor <=> all-trans-Phytofluene + Reduced acceptor (R09692, EC 1.3.99.28, 1.3.99.29, 1.3.99.31). Catalysed by phytoene desaturase: crtI (ISO16_05155).
  all-trans-Phytofluene <=> all-trans-zeta-Carotene. all-trans-Phytofluene + Acceptor <=> all-trans-zeta-Carotene + Reduced acceptor (R04787, EC 1.3.99.28, 1.3.99.29, 1.3.99.31). Catalysed by phytoene desaturase: crtI.
  all-trans-zeta-Carotene <=> all-trans-Neurosporene. all-trans-zeta-Carotene + Reduced acceptor + Oxygen <=> all-trans-Neurosporene + 2 H2O + Acceptor (R04798, EC 1.3.99.26, 1.3.99.28, 1.3.99.31). Catalysed by phytoene desaturase: crtI.
  all-trans-Neurosporene <=> Lycopene. all-trans-Neurosporene + Reduced acceptor + Oxygen <=> Lycopene + Acceptor + 2 H2O (R04800, EC 1.3.99.26, 1.3.99.31). Catalysed by phytoene desaturase: crtI.
  Acetyl-CoA <=> Acetoacetyl-CoA. 2 Acetyl-CoA <=> CoA + Acetoacetyl-CoA (R00238, EC 2.3.1.16, 2.3.1.9). Catalysed by acetyl-CoA C-acetyltransferase: ISO16_14500, ISO16_21425, ISO16_21770, ISO16_22935; acetyl-CoA acyltransferase: ISO16_15385, ISO16_19685.
  Isopentenyl diphosphate <=> Dimethylallyl diphosphate (R01123, EC 5.3.3.2). Catalysed by isopentenyl-diphosphate Delta-isomerase: idi (ISO16_07455).
  1,4-Dihydroxy-2-naphthoyl-CoA <=> 1,4-Dihydroxy-2-naphthoate. 1,4-Dihydroxy-2-naphthoyl-CoA + H2O <=> 1,4-Dihydroxy-2-naphthoate + CoA (R07262, EC 3.1.2.28). Catalysed by 1,4-dihydroxy-2-naphthoyl-CoA hydrolase: ISO16_03670.
  L-Glutamate <=> L-Glutamyl-tRNA(Glu). tRNA(Glu) + L-Glutamate + ATP <=> L-Glutamyl-tRNA(Glu) + Diphosphate + AMP (R05578, EC 6.1.1.17). Catalysed by glutamyl-tRNA synthetase: ISO16_06050, gluQRS (ISO16_19195).
  Uroporphyrinogen III <=> Coproporphyrinogen III. Uroporphyrinogen III <=> Coproporphyrinogen III + 4 CO2 (R03197, EC 4.1.1.37). Catalysed by uroporphyrinogen decarboxylase: hemE (ISO16_02070).
  2-Phosphoglycolate <=> Glycolate. 2-Phosphoglycolate + H2O <=> Glycolate + Orthophosphate (R01334, EC 3.1.3.18). Catalysed by phosphoglycolate phosphatase: ISO16_05495.
  Hydrogen peroxide <=> Oxygen. 2 Hydrogen peroxide <=> Oxygen + 2 H2O (R00009, EC 1.11.1.6). Catalysed by catalase: ISO16_16960.
  Glycine <=> Ammonia. Glycine + Tetrahydrofolate + NAD+ <=> 5,10-Methylenetetrahydrofolate + Ammonia + CO2 + NADH + H+ (R01221, EC 1.4.1.27). Catalysed by dihydrolipoyl dehydrogenase: lpdA (ISO16_09600), lpdA (ISO16_12240); glycine cleavage system T protein (aminomethyltransferase): gcvT (ISO16_05335); glycine cleavage system H protein: gcvH (ISO16_03790).
  2,5-Diamino-6-(5-phospho-D-ribosylamino)pyrimidin-4(3H)-one <=> 5-Amino-6-(5'-phosphoribosylamino)uracil. 2,5-Diamino-6-(5-phospho-D-ribosylamino)pyrimidin-4(3H)-one + H2O <=> 5-Amino-6-(5'-phosphoribosylamino)uracil + Ammonia (R03459, EC 3.5.4.26). Catalysed by diaminohydroxyphosphoribosylaminopyrimidine deaminase / 5-amino-6-(5-phosphoribosylamino)uracil reductase: ribD (ISO16_02850).
  5-Amino-6-(5'-phosphoribosylamino)uracil <=> 5-Amino-6-(5'-phospho-D-ribitylamino)uracil. 5-Amino-6-(5'-phospho-D-ribitylamino)uracil + NADP+ <=> 5-Amino-6-(5'-phosphoribosylamino)uracil + NADPH + H+ (R03458, EC 1.1.1.193). Catalysed by diaminohydroxyphosphoribosylaminopyrimidine deaminase / 5-amino-6-(5-phosphoribosylamino)uracil reductase: ribD.
  2-C-Methyl-D-erythritol 2,4-cyclodiphosphate <=> 1-Hydroxy-2-methyl-2-butenyl 4-diphosphate. 2-C-Methyl-D-erythritol 2,4-cyclodiphosphate + 2 Reduced ferredoxin <=> 1-Hydroxy-2-methyl-2-butenyl 4-diphosphate + H2O + 2 Oxidized ferredoxin (R08689, EC 1.17.7.1). Catalysed by (E)-4-hydroxy-3-methylbut-2-enyl-diphosphate synthase: ispG (ISO16_01285).
  2-C-Methyl-D-erythritol 2,4-cyclodiphosphate <=> 1-Hydroxy-2-methyl-2-butenyl 4-diphosphate. 1-Hydroxy-2-methyl-2-butenyl 4-diphosphate + H2O + Oxidized flavodoxin <=> 2-C-Methyl-D-erythritol 2,4-cyclodiphosphate + Reduced flavodoxin (R10859, EC 1.17.7.3). Catalysed by (E)-4-hydroxy-3-methylbut-2-enyl-diphosphate synthase: ispG.
  LL-2,6-Diaminoheptanedioate <=> meso-2,6-Diaminoheptanedioate (R02735, EC 5.1.1.7). Catalysed by diaminopimelate epimerase: ISO16_01725.
  meso-2,6-Diaminoheptanedioate <=> L-Lysine. meso-2,6-Diaminoheptanedioate <=> L-Lysine + CO2 (R00451, EC 4.1.1.20). Catalysed by diaminopimelate decarboxylase: lysA (ISO16_27650).
  3-Dehydroquinate <=> 3-Dehydroshikimate. 3-Dehydroquinate <=> 3-Dehydroshikimate + H2O (R03084, EC 4.2.1.10). Catalysed by 3-dehydroquinate dehydratase II: aroQ (ISO16_15505).
  Shikimate 3-phosphate <=> 5-O-(1-Carboxyvinyl)-3-phosphoshikimate. Phosphoenolpyruvate + Shikimate 3-phosphate <=> Orthophosphate + 5-O-(1-Carboxyvinyl)-3-phosphoshikimate (R03460, EC 2.5.1.19). Catalysed by 3-phosphoshikimate 1-carboxyvinyltransferase: aroA (ISO16_06835).
  5-O-(1-Carboxyvinyl)-3-phosphoshikimate <=> Chorismate. 5-O-(1-Carboxyvinyl)-3-phosphoshikimate <=> Chorismate + Orthophosphate (R01714, EC 4.2.3.5). Catalysed by chorismate synthase: aroC (ISO16_02685).
  Isocitrate <=> Glyoxylate. Isocitrate <=> Succinate + Glyoxylate (R00479, EC 4.1.3.1). Catalysed by isocitrate/methylisocitrate lyase: aceA (ISO16_09505).
  Anthranilate <=> N-(5-Phospho-D-ribosyl)anthranilate. N-(5-Phospho-D-ribosyl)anthranilate + Diphosphate <=> Anthranilate + 5-Phospho-alpha-D-ribose 1-diphosphate (R01073, EC 2.4.2.18). Catalysed by anthranilate phosphoribosyltransferase: trpD (ISO16_05250).
  1-(2-Carboxyphenylamino)-1-deoxy-D-ribulose 5-phosphate <=> Indoleglycerol phosphate. 1-(2-Carboxyphenylamino)-1-deoxy-D-ribulose 5-phosphate <=> Indoleglycerol phosphate + CO2 + H2O (R03508, EC 4.1.1.48). Catalysed by indole-3-glycerol phosphate synthase: trpC (ISO16_04570).
  3-Methyl-2-oxobutanoic acid <=> 2-Dehydropantoate. 5,10-Methylenetetrahydrofolate + 3-Methyl-2-oxobutanoic acid + H2O <=> Tetrahydrofolate + 2-Dehydropantoate (R01226, EC 2.1.2.11). Catalysed by 3-methyl-2-oxobutanoate hydroxymethyltransferase: panB (ISO16_05440).
  L-Aspartate <=> beta-Alanine. L-Aspartate <=> beta-Alanine + CO2 (R00489, EC 4.1.1.15). Catalysed by glutamate decarboxylase: ISO16_17130.
  Prephenate <=> Phenylpyruvate. Prephenate <=> Phenylpyruvate + H2O + CO2 (R01373, EC 4.2.1.51). Catalysed by prephenate dehydratase: pheA (ISO16_18290).
  L-Arogenate <=> L-Phenylalanine. L-Arogenate <=> L-Phenylalanine + H2O + CO2 (R00691, EC 4.2.1.51). Catalysed by prephenate dehydratase: pheA.
  L-Glutamate + L-Cysteine => gamma-L-Glutamyl-L-cysteine. ATP + L-Glutamate + L-Cysteine <=> ADP + Orthophosphate + gamma-L-Glutamyl-L-cysteine (R00894, EC 6.3.2.2). Catalysed by glutamate---cysteine ligase: egtA (ISO16_24775).
  Ultra-long-chain mono-unsaturated (3R)-3-hydroxyacyl-[acyl-carrier protein] <=> Ultra-long-chain mono-unsaturated trans-2-enoyl-[acyl-carrier protein]. Ultra-long-chain mono-unsaturated (3R)-3-hydroxyacyl-[acyl-carrier protein] <=> Ultra-long-chain mono-unsaturated trans-2-enoyl-[acyl-carrier protein] + H2O (R13268, EC 4.2.1.-). Catalysed by meromycolic acid (3R)-3-hydroxyacyl-[acyl-carrier protein] dehydratase HadB: hadB (ISO16_08720).
  Ultra-long-chain mono-unsaturated trans-2-enoyl-[acyl-carrier protein] <=> Ultra-long-chain mono-unsaturated acyl-[acyl-carrier protein]. Ultra-long-chain mono-unsaturated acyl-[acyl-carrier protein] + NAD+ <=> Ultra-long-chain mono-unsaturated trans-2-enoyl-[acyl-carrier protein] + NADH + H+ (R13269, EC 1.3.1.118). Catalysed by meromycolic acid enoyl-[acyl-carrier protein] reductase: fabI (ISO16_03110).
  Ultra-long-chain di-unsaturated (3R)-3-hydroxyacyl-[acyl-carrier protein] <=> Ultra-long-chain di-unsaturated trans-2-enoyl-[acyl-carrier protein]. Ultra-long-chain di-unsaturated (3R)-3-hydroxyacyl-[acyl-carrier protein] <=> Ultra-long-chain di-unsaturated trans-2-enoyl-[acyl-carrier protein] + H2O (R13272, EC 4.2.1.-). Catalysed by meromycolic acid (3R)-3-hydroxyacyl-[acyl-carrier protein] dehydratase HadB: hadB.
  Ultra-long-chain di-unsaturated trans-2-enoyl-[acyl-carrier protein] <=> Ultra-long-chain di-unsaturated acyl-[acyl-carrier protein]. Ultra-long-chain di-unsaturated acyl-[acyl-carrier protein] + NAD+ <=> Ultra-long-chain di-unsaturated trans-2-enoyl-[acyl-carrier protein] + NADH + H+ (R13273, EC 1.3.1.118). Catalysed by meromycolic acid enoyl-[acyl-carrier protein] reductase: fabI.
  Acetaldehyde <=> Acetate. Acetaldehyde + NAD+ + H2O <=> Acetate + NADH + H+ (R00710, EC 1.2.1.3). Catalysed by aldehyde dehydrogenase (NAD+): ISO16_22955.
  Propanoyl-CoA + Acetyl-CoA <=> 2-Methylacetoacetyl-CoA. Propanoyl-CoA + Acetyl-CoA <=> CoA + 2-Methylacetoacetyl-CoA (R00927, EC 2.3.1.16). Catalysed by acetyl-CoA acyltransferase: ISO16_15385, ISO16_19685.
  Pyruvate <=> Acetyl-CoA. Pyruvate + CoA + NAD+ <=> Acetyl-CoA + CO2 + NADH + H+ (R00209, EC 1.2.1.104). Catalysed by pyruvate dehydrogenase E1 component subunit alpha: pdhA (ISO16_04475); dihydrolipoyl dehydrogenase: lpdA; pyruvate dehydrogenase E2 component (dihydrolipoyllysine-residue acetyltransferase): ISO16_12245.
  Pyruvate <=> Acetyl-CoA. 2 Reduced ferredoxin + Acetyl-CoA + CO2 + 2 H+ <=> 2 Oxidized ferredoxin + Pyruvate + CoA (R01196, EC 1.2.7.1, 1.2.7.11). Catalysed by 2-oxoglutarate/2-oxoacid ferredoxin oxidoreductase subunit beta: ISO16_15105; pyruvate-ferredoxin/flavodoxin oxidoreductase: nifJ (ISO16_14010).
  Oxaloacetate <=> Phosphoenolpyruvate. GTP + Oxaloacetate <=> GDP + Phosphoenolpyruvate + CO2 (R00431, EC 4.1.1.32). Catalysed by phosphoenolpyruvate carboxykinase (GTP): ISO16_12625.
  Oxaloacetate <=> Phosphoenolpyruvate. ITP + Oxaloacetate <=> IDP + Phosphoenolpyruvate + CO2 (R00726, EC 4.1.1.32). Catalysed by phosphoenolpyruvate carboxykinase (GTP): ISO16_12625.
  Sinapyl alcohol <=> Syringyl lignin (R03919, EC 1.11.1.21). Catalysed by catalase-peroxidase: katG (ISO16_17190).
  Coniferyl alcohol <=> Guaiacyl lignin (R02596, EC 1.11.1.21). Catalysed by catalase-peroxidase: katG.
  4-Coumaryl alcohol <=> p-Hydroxyphenyl lignin (R04007, EC 1.11.1.21). Catalysed by catalase-peroxidase: katG.
  Dimethylallyl diphosphate <=> tRNA containing 6-isopentenyladenosine. Dimethylallyl diphosphate + tRNA adenine <=> Diphosphate + tRNA containing 6-isopentenyladenosine (R01122, EC 2.5.1.75). Catalysed by tRNA dimethylallyltransferase: miaA (ISO16_01720).
  2-Oxoglutarate <=> Succinyl-CoA. 2 Reduced ferredoxin + Succinyl-CoA + CO2 + 2 H+ <=> 2 Oxidized ferredoxin + 2-Oxoglutarate + CoA (R01197, EC 1.2.7.11, 1.2.7.3). Catalysed by 2-oxoglutarate/2-oxoacid ferredoxin oxidoreductase subunit beta: ISO16_15105.
  2-Oxoglutarate <=> Succinyl-CoA. 2-Oxoglutarate + CoA + NAD+ <=> Succinyl-CoA + CO2 + NADH + H+ (R08549, EC 1.2.1.105). Catalysed by dihydrolipoyl dehydrogenase: lpdA.
  L-Glutamate <=> 2-Oxoglutarate. 2 L-Glutamate + NADP+ <=> L-Glutamine + 2-Oxoglutarate + NADPH + H+ (R00114, EC 1.4.1.13). Catalysed by glutamate synthase (NADPH) large chain: gltB (ISO16_04545), gltB (ISO16_17575).
  N-Acetyl-L-glutamate <=> N-Acetyl-L-glutamate 5-phosphate. ATP + N-Acetyl-L-glutamate <=> ADP + N-Acetyl-L-glutamate 5-phosphate (R02649, EC 2.7.2.8). Catalysed by acetylglutamate kinase: argB (ISO16_04000).
  L-Glutamate + L-Aspartate 4-semialdehyde <=> 2-Oxoglutarate + L-2,4-Diaminobutanoate (R06977, EC 2.6.1.76). Catalysed by diaminobutyrate-2-oxoglutarate transaminase: ectB (ISO16_00835).
  Uroporphyrinogen I <=> Coproporphyrinogen I. Uroporphyrinogen I <=> Coproporphyrinogen I + 4 CO2 (R04972, EC 4.1.1.37). Catalysed by uroporphyrinogen decarboxylase: hemE.
  L-Serine <=> Pyruvate. L-Serine <=> Pyruvate + Ammonia (R00220, EC 4.3.1.19). Catalysed by threonine dehydratase: ilvA (ISO16_04945).
  L-Serine <=> O-Phospho-L-serine. O-Phospho-L-serine + H2O <=> L-Serine + Orthophosphate (R00582, EC 3.1.3.3). Catalysed by phosphoserine phosphatase: serB (ISO16_06290).
  L-Homocysteine <=> L-Methionine. 5-Methyltetrahydrofolate + L-Homocysteine <=> Tetrahydrofolate + L-Methionine (R00946, EC 2.1.1.13). Catalysed by 5-methyltetrahydrofolate--homocysteine methyltransferase: metH (ISO16_03365).
  2-(2'-Methylthio)ethylmalic acid <=> 3-(2'-Methylthio)ethylmalic acid (R08620, EC 4.2.1.170). Catalysed by 3-isopropylmalate/(R)-2-methylmalate dehydratase large subunit: leuC.
  L-Homocysteine <=> L-Methionine. 5-Methyltetrahydropteroyltri-L-glutamate + L-Homocysteine <=> Tetrahydropteroyltri-L-glutamate + L-Methionine (R04405, EC 2.1.1.14). Catalysed by 5-methyltetrahydropteroyltriglutamate--homocysteine methyltransferase: metE (ISO16_09495).
  2-Phospho-D-glycerate <=> Phosphoenolpyruvate. 2-Phospho-D-glycerate <=> Phosphoenolpyruvate + H2O (R00658, EC 4.2.1.11). Catalysed by enolase 1/2/3: eno (ISO16_25085).
  Ammonia <=> L-Glutamine. L-Glutamine + H2O <=> L-Glutamate + Ammonia (R00256, EC 3.5.1.2, 6.3.5.5). Catalysed by carbamoyl-phosphate synthase large subunit: carB; carbamoyl-phosphate synthase small subunit: carA; phosphoribosylformylglycinamidine synthase subunit PurQ / glutaminase: purQ (ISO16_22530).
  ATP + Glycerol <=> ADP + sn-Glycerol 3-phosphate (R00847, EC 2.7.1.30). Catalysed by glycerol kinase: glpK (ISO16_07225).
  Links D-Glyceraldehyde and D-Glycerate. D-Glyceraldehyde + NAD+ + H2O <=> D-Glycerate + NADH + H+ (R01752, EC 1.2.1.3). Catalysed by aldehyde dehydrogenase (NAD+): ISO16_22955.
  ADP <=> ATP. ATP + NDP <=> ADP + Nucleoside triphosphate (R00331, EC 2.7.4.6). Catalysed by nucleoside-diphosphate kinase: ndk (ISO16_00790).
  D-Fructose 1,6-bisphosphate <=> Glycerone phosphate + D-Glyceraldehyde 3-phosphate (R01068, EC 4.1.2.13). Catalysed by fructose-bisphosphate aldolase, class II: fbaA (ISO16_10255).
  D-Glyceraldehyde 3-phosphate <=> 3-Phospho-D-glyceroyl phosphate. D-Glyceraldehyde 3-phosphate + Orthophosphate + NAD+ <=> 3-Phospho-D-glyceroyl phosphate + NADH + H+ (R01061, EC 1.2.1.12). Catalysed by glyceraldehyde 3-phosphate dehydrogenase (phosphorylating): gap (ISO16_02895).
  D-Glyceraldehyde 3-phosphate + D-Fructose 6-phosphate <=> D-Erythrose 4-phosphate + D-Xylulose 5-phosphate. D-Fructose 6-phosphate + D-Glyceraldehyde 3-phosphate <=> D-Erythrose 4-phosphate + D-Xylulose 5-phosphate (R01067, EC 2.2.1.1). Catalysed by transketolase: ISO16_02965.
  D-Glyceraldehyde 3-phosphate + Sedoheptulose 7-phosphate <=> D-Xylulose 5-phosphate + D-Ribose 5-phosphate. Sedoheptulose 7-phosphate + D-Glyceraldehyde 3-phosphate <=> D-Ribose 5-phosphate + D-Xylulose 5-phosphate (R01641, EC 2.2.1.1). Catalysed by transketolase: ISO16_02965.
  D-Glyceraldehyde 3-phosphate + Sedoheptulose 7-phosphate <=> D-Erythrose 4-phosphate + D-Fructose 6-phosphate. Sedoheptulose 7-phosphate + D-Glyceraldehyde 3-phosphate <=> D-Erythrose 4-phosphate + D-Fructose 6-phosphate (R08575, EC 2.2.1.2). Catalysed by transaldolase: tal (ISO16_02960).
  D-Fructose 6-phosphate <=> D-Fructose 1,6-bisphosphate. D-Fructose 1,6-bisphosphate + H2O <=> D-Fructose 6-phosphate + Orthophosphate (R00762, EC 3.1.3.11). Catalysed by fructose-1,6-bisphosphatase II: glpX (ISO16_25325).
  2-Oxoadipate <=> Glutaryl-CoA. 2-Oxoadipate + CoA + NAD+ <=> Glutaryl-CoA + CO2 + NADH + H+ (R01933, EC 1.2.1.-). Catalysed by dihydrolipoyl dehydrogenase: lpdA.
  Urea-1-carboxylate <=> CO2. Urea-1-carboxylate + H2O <=> 2 CO2 + 2 Ammonia (R00005, EC 3.5.1.54). Catalysed by allophanate hydrolase: atzF (ISO16_09570).
  L-Arginine <=> L-Citrulline. L-Arginine + H2O <=> L-Citrulline + Ammonia (R00552, EC 3.5.3.6). Catalysed by arginine deiminase: arcA (ISO16_24540).
  Isocitrate <=> Oxalosuccinate. Isocitrate + NADP+ <=> Oxalosuccinate + NADPH + H+ (R01899, EC 1.1.1.42). Catalysed by isocitrate dehydrogenase: ISO16_07425.
  Oxalosuccinate <=> 2-Oxoglutarate. Oxalosuccinate <=> 2-Oxoglutarate + CO2 (R00268, EC 1.1.1.42). Catalysed by isocitrate dehydrogenase: ISO16_07425.
  alpha-D-Glucose 6-phosphate <=> beta-D-Glucose 6-phosphate (R02739, EC 5.3.1.9). Catalysed by glucose-6-phosphate isomerase: pgi (ISO16_14970), pgi (ISO16_24235).
  D-Glucono-1,5-lactone 6-phosphate <=> 6-Phospho-D-gluconate. D-Glucono-1,5-lactone 6-phosphate + H2O <=> 6-Phospho-D-gluconate (R02035, EC 3.1.1.31). Catalysed by 6-phosphogluconolactonase: pgl (ISO16_02945).
  6-Phospho-D-gluconate <=> D-Ribulose 5-phosphate. 6-Phospho-D-gluconate + NADP+ <=> D-Ribulose 5-phosphate + CO2 + NADPH + H+ (R01528, EC 1.1.1.44). Catalysed by 6-phosphogluconate dehydrogenase: gndA (ISO16_03705).
  6-Phospho-D-gluconate <=> D-Ribulose 5-phosphate. 6-Phospho-D-gluconate + NAD+ <=> D-Ribulose 5-phosphate + CO2 + NADH + H+ (R10221, EC 1.1.1.343). Catalysed by 6-phosphogluconate dehydrogenase: gndA.
  alpha-D-Glucose 6-phosphate <=> beta-D-Fructose 6-phosphate (R02740, EC 5.3.1.9). Catalysed by glucose-6-phosphate isomerase: pgi.
  alpha-D-Glucose 6-phosphate <=> D-Fructose 6-phosphate (R13199, EC 5.3.1.9). Catalysed by glucose-6-phosphate isomerase: pgi.
  D-Glucose 6-phosphate <=> D-Fructose 6-phosphate (R00771, EC 5.3.1.9). Catalysed by glucose-6-phosphate isomerase: pgi.
  myo-Inositol <=> 2,4,6/3,5-Pentahydroxycyclohexanone. myo-Inositol + NAD+ <=> 2,4,6/3,5-Pentahydroxycyclohexanone + NADH + H+ (R01183, EC 1.1.1.18). Catalysed by myo-inositol 2-dehydrogenase / D-chiro-inositol 1-dehydrogenase: ISO16_21640, ISO16_21670.
  Starch <=> D-Glucose 1-phosphate. Starch + Orthophosphate <=> Amylose + D-Glucose 1-phosphate (R02111, EC 2.4.1.1). Catalysed by glycogen phosphorylase: glgP (ISO16_00070); 4-alpha-glucanotransferase: malQ (ISO16_27280).
  Starch <=> Maltose + Dextrin. Starch <=> Dextrin + Maltose (R02112, EC 3.2.1.1). Catalysed by maltose alpha-D-glucosyltransferase / alpha-amylase: treS (ISO16_23375).
  Maltodextrin <=> Maltose. Maltodextrin + H2O <=> Maltose (R11262, EC 3.2.1.1). Catalysed by maltose alpha-D-glucosyltransferase / alpha-amylase: treS.
  Succinate <=> Succinyl-CoA. ATP + Succinate + CoA <=> ADP + Orthophosphate + Succinyl-CoA (R00405, EC 6.2.1.5). Catalysed by succinyl-CoA synthetase alpha subunit: sucD (ISO16_24270); succinyl-CoA synthetase beta subunit: sucC (ISO16_24265).
  L-Threonine <=> 2-Oxobutanoate. L-Threonine <=> 2-Oxobutanoate + Ammonia (R00996, EC 4.3.1.19). Catalysed by threonine dehydratase: ilvA.
  Aminofructose 6-phosphate <=> Iminoerythrose 4-phosphate. Aminofructose 6-phosphate + D-Ribose 5-phosphate <=> Iminoerythrose 4-phosphate + Sedoheptulose 7-phosphate (R06590, EC 2.2.1.1). Catalysed by transketolase: ISO16_02965.
  IMP <=> 1-(5'-Phosphoribosyl)-5-formamido-4-imidazolecarboxamide. IMP + H2O <=> 1-(5'-Phosphoribosyl)-5-formamido-4-imidazolecarboxamide (R01127, EC 3.5.4.10). Catalysed by phosphoribosylaminoimidazolecarboxamide formyltransferase / IMP cyclohydrolase: purH (ISO16_24295).
  Xanthosine 5'-phosphate <=> Xanthine. Xanthosine 5'-phosphate + Diphosphate <=> Xanthine + 5-Phospho-alpha-D-ribose 1-diphosphate (R02142, EC 2.4.2.8). Catalysed by hypoxanthine phosphoribosyltransferase: hpt (ISO16_20725).
  Sulfate <=> Adenylyl sulfate. ATP + Sulfate <=> Diphosphate + Adenylyl sulfate (R00529, EC 2.7.7.4). Catalysed by bifunctional enzyme CysN/CysC: cysC (ISO16_27605).
  Ethanol <=> Acetaldehyde. Ethanol + NAD+ <=> Acetaldehyde + NADH + H+ (R00754, EC 1.1.1.1). Catalysed by alcohol dehydrogenase: ISO16_27835; acetaldehyde dehydrogenase / alcohol dehydrogenase: adhE (ISO16_03845).
  N-Acetylornithine <=> N-Acetyl-L-glutamate 5-semialdehyde. N-Acetylornithine + 2-Oxoglutarate <=> N-Acetyl-L-glutamate 5-semialdehyde + L-Glutamate (R02283, EC 2.6.1.11). Catalysed by acetylornithine/N-succinyldiaminopimelate aminotransferase: ISO16_03995.
  (S)-3-Hydroxybutanoyl-CoA <=> Crotonoyl-CoA. (S)-3-Hydroxybutanoyl-CoA <=> Crotonoyl-CoA + H2O (R03026, EC 4.2.1.17). Catalysed by enoyl-CoA hydratase: ISO16_27565.
  5'-Phosphoribosyl-N-formylglycinamide <=> 2-(Formamido)-N1-(5'-phosphoribosyl)acetamidine. ATP + 5'-Phosphoribosyl-N-formylglycinamide + L-Glutamine + H2O <=> ADP + Orthophosphate + 2-(Formamido)-N1-(5'-phosphoribosyl)acetamidine + L-Glutamate (R04463, EC 6.3.5.3). Catalysed by phosphoribosylformylglycinamidine synthase subunit PurS: purS (ISO16_22525); phosphoribosylformylglycinamidine synthase subunit PurQ / glutaminase: purQ; phosphoribosylformylglycinamidine synthase subunit PurL: purL (ISO16_22585).
  1-(5'-Phosphoribosyl)-5-amino-4-imidazolecarboxamide <=> 1-(5'-Phosphoribosyl)-5-formamido-4-imidazolecarboxamide. 10-Formyltetrahydrofolate + 1-(5'-Phosphoribosyl)-5-amino-4-imidazolecarboxamide <=> Tetrahydrofolate + 1-(5'-Phosphoribosyl)-5-formamido-4-imidazolecarboxamide (R04560, EC 2.1.2.3). Catalysed by phosphoribosylaminoimidazolecarboxamide formyltransferase / IMP cyclohydrolase: purH.
  (2S,3S)-3-Hydroxy-2-methylbutanoyl-CoA <=> 2-Methylbut-2-enoyl-CoA. (2S,3S)-3-Hydroxy-2-methylbutanoyl-CoA <=> 2-Methylbut-2-enoyl-CoA + H2O (R04204, EC 4.2.1.17). Catalysed by enoyl-CoA hydratase: ISO16_27565.
  Links Long-chain (3R)-3-hydroxyacyl-[acyl-carrier protein] and Long-chain trans-2-enoyl-[acyl-carrier protein]. Long-chain (3R)-3-hydroxyacyl-[acyl-carrier protein] <=> Long-chain trans-2-enoyl-[acyl-carrier protein] + H2O (R13260, EC 4.2.1.-). Catalysed by meromycolic acid (3R)-3-hydroxyacyl-[acyl-carrier protein] dehydratase HadB: hadB.
  Links Very-long-chain (3R)-3-hydroxyacyl-[acyl-carrier protein] and Very-long-chain trans-2-enoyl-[acyl-carrier protein]. Very-long-chain (3R)-3-hydroxyacyl-[acyl-carrier protein] <=> Very-long-chain trans-2-enoyl-[acyl-carrier protein] + H2O (R13264, EC 4.2.1.-). Catalysed by meromycolic acid (3R)-3-hydroxyacyl-[acyl-carrier protein] dehydratase HadB: hadB.
  Links Very-long-chain acyl-[acyl-carrier protein] and Very-long-chain trans-2-enoyl-[acyl-carrier protein]. Very-long-chain acyl-[acyl-carrier protein] + NAD+ <=> Very-long-chain trans-2-enoyl-[acyl-carrier protein] + NADH + H+ (R13265, EC 1.3.1.118). Catalysed by meromycolic acid enoyl-[acyl-carrier protein] reductase: fabI.
  alpha,alpha'-Trehalose 6-phosphate <=> alpha,alpha-Trehalose. alpha,alpha'-Trehalose 6-phosphate + H2O <=> alpha,alpha-Trehalose + Orthophosphate (R02778, EC 3.1.3.12). Catalysed by trehalose 6-phosphate phosphatase: otsB (ISO16_00380), otsB (ISO16_20195), otsB (ISO16_21045).
  (S)-3-Methyl-2-oxopentanoic acid + Enzyme N6-(lipoyl)lysine <=> [Dihydrolipoyllysine-residue (2-methylpropanoyl)transferase] S-(2-methylbutanoyl)dihydrolipoyllysine + CO2 (R04225, EC 1.2.4.4). Catalysed by 2-oxoisovalerate dehydrogenase E1 component subunit alpha: pdhA (ISO16_27460); 2-oxoisovalerate dehydrogenase E1 component: ISO16_12425.
  Enzyme N6-(dihydrolipoyl)lysine + NAD+ <=> Enzyme N6-(lipoyl)lysine + NADH + H+ (R07618, EC 1.8.1.4). Catalysed by dihydrolipoyl dehydrogenase: lpdA.
  Long-chain acyl-[acyl-carrier protein] + NAD+ <=> Long-chain trans-2-enoyl-[acyl-carrier protein] + NADH + H+ (R13261, EC 1.3.1.118). Catalysed by meromycolic acid enoyl-[acyl-carrier protein] reductase: fabI.

## Other genes on the map
  egtC (ISO16_24785): gamma-glutamyl hercynylcysteine S-oxide hydrolase [K07008; EC 3.5.1.118]
  ISO16_27110: carbon-nitrogen hydrolase family protein [K12251; EC 3.5.1.53]
  ISO16_18780: acyltransferase domain-containing protein [K12437]

## Modules complete in this genome
  Valine/isoleucine biosynthesis, pyruvate => valine / 2-oxobutanoate => isoleucine (M00019)
  Shikimate pathway, phosphoenolpyruvate + erythrose-4P => chorismate (M00022)
  Histidine biosynthesis, PRPP => histidine (M00026)
  Glyoxylate cycle (M00012)
  C5 isoprenoid biosynthesis, non-mevalonate pathway (M00096)
  Leucine biosynthesis, 2-oxoisovalerate => 2-oxoisocaproate (M00432)
  dTDP-L-Rha biosynthesis, Glc-1P => dTDP-L-Rha (M00793)
